# Cardiolipin Biosynthesis CL(8:0/10:0/22:0/22:0) (SMP0226480)

Organism: Homo sapiens
Category: Metabolite Pathway / Metabolic

## Summary
Cardiolipin (CL) is an important component of the inner mitochondrial membrane where it constitutes about 20% of the total lipid composition. It is essential for the optimal function of numerous enzymes that are involved in mitochondrial energy metabolism (Wikipedia). Cardiolipin biosynthesis occurs mainly in the mitochondria, but there also exists an alternative synthesis route for CDP-diacylglycerol that takes place in the endoplasmic reticulum. This second route may supplement this pathway. All membrane-localized enzymes are coloured dark green in the image. First, dihydroxyacetone phosphate (or glycerone phosphate) from glycolysis is used by the cytosolic enzyme glycerol-3-phosphate dehydrogenase [NAD(+)] to synthesize sn-glycerol 3-phosphate. Second, the mitochondrial outer membrane enzyme glycerol-3-phosphate acyltransferase esterifies an acyl-group to the sn-1 position of sn-glycerol 3-phosphate to form 1-acyl-sn-glycerol 3-phosphate (lysophosphatidic acid or LPA). Third, the enzyme 1-acyl-sn-glycerol-3-phosphate acyltransferase converts LPA into phosphatidic acid (PA or 1,2-diacyl-sn-glycerol 3-phosphate) by esterifying an acyl-group to the sn-2 position of the glycerol backbone. PA is then transferred to the inner mitochondrial membrane to continue cardiolipin synthesis. Fourth, magnesium-dependent phosphatidate cytidylyltransferase catalyzes the conversion of PA into CDP-diacylglycerol. Fifth, CDP-diacylglycerol--glycerol-3-phosphate 3-phosphatidyltransferase synthesizes phosphatidylglycerophosphate (PGP). Sixth, phosphatidylglycerophosphatase and protein-tyrosine phosphatase dephosphorylates PGP to form phosphatidylglycerol (PG). Last, cardiolipin synthase catalyzes the synthesis of cardiolipin by transferring a phosphatidyl group from a second CDP-diacylglycerol to PG. It requires a divalent metal cation cofactor.

## Proteins
Glycerol-3-phosphate dehydrogenase [NAD(+)], cytoplasmic (GPD1, P21695); 1-Acyl-sn-glycerol-3-phosphate acyltransferase epsilon (AGPAT5, Q9NUQ2); Phosphatidate cytidylyltransferase 2 (CDS2, O95674); CDP-diacylglycerol--glycerol-3-phosphate 3-phosphatidyltransferase, mitochondrial (PGS1, Q32NB8); Phosphatidylglycerophosphatase and protein-tyrosine phosphatase 1 (PTPMT1, Q8WUK0); Cardiolipin synthase (CRLS1, Q9UJA2); Glycerol-3-phosphate acyltransferase

## Genes in the diagram
GPAM

## Metabolites
CDP-DG(22:0/22:0); Coenzyme A; Cytidine monophosphate; Cytidine triphosphate; Decanoyl-CoA; Dihydroxyacetone phosphate; Glycerol 3-phosphate; Hydrogen Ion; LysoPA(8:0/0:0); NAD; NADH; Octanoyl-CoA; PA(8:0/10:0); PG(16:0/16:0); Phosphate; Pyrophosphate; Water

## Reactions among these elements
1. Dihydroxyacetone phosphate + NADH => Glycerol 3-phosphate + NAD; catalyst: Glycerol-3-phosphate dehydrogenase [NAD(+)], cytoplasmic (GPD1)
2. Octanoyl-CoA + Glycerol 3-phosphate => Coenzyme A + LysoPA(8:0/0:0); catalyst: Glycerol-3-phosphate acyltransferase (GPAM)

## References
PMID 16678169, PMID 21173190, PMID 22409430, PMID 16460752, PMID 24549054, PMID 7772607, PMID 14702039, PMID 17974005